Pathway: Metabolic pathways - Atta colombica (part 4 of 8)
KEGG pathway acoc01100
Organism: Atta colombica (Eukaryotes > Animals > Insects > Hymenoptera)
Derived from the reference map by orthology, which does not show that the pathway is active here.
Only part of this genome's gene assignments is listed here.

Ubiquinone biosynthesis, eukaryotes, 4-hydroxybenzoate + polyprenyl-PP => ubiquinone (module M00128, partly present):
1) 4-Hydroxybenzoate + all-trans-Polyprenyl diphosphate <=> 4-Hydroxy-3-polyprenylbenzoate. all-trans-Polyprenyl diphosphate + 4-Hydroxybenzoate <=> 4-Hydroxy-3-polyprenylbenzoate + Diphosphate (R05000, EC 2.5.1.39). Catalysed by 4-hydroxybenzoate polyprenyltransferase: Coq2 (108689223).
2) 4-Hydroxy-3-polyprenylbenzoate <=> 3,4-Dihydroxy-5-polyprenylbenzoate. 4-Hydroxy-3-polyprenylbenzoate + 2 Reduced [2Fe-2S] ferredoxin + Oxygen + 2 H+ <=> 3,4-Dihydroxy-5-polyprenylbenzoate + 2 Oxidized [2Fe-2S] ferredoxin + H2O (R08770, EC 1.14.15.45). Catalysed by 4-hydroxy-3-polyprenylbenzoate 5-hydroxylase / 2-methoxy-6-polyprenylphenol 4-hydroxylase: Coq6 (108692579).
3) 3,4-Dihydroxy-5-polyprenylbenzoate <=> 3-Methoxy-4-hydroxy-5-polyprenylbenzoate. 3,4-Dihydroxy-5-polyprenylbenzoate + S-Adenosyl-L-methionine <=> 3-Methoxy-4-hydroxy-5-polyprenylbenzoate + S-Adenosyl-L-homocysteine (R08771, EC 2.1.1.114). Catalysed by polyprenyldihydroxybenzoate methyltransferase / 3-demethylubiquinol 3-O-methyltransferase: 108687628, 108688665, Coq3 (108689199).
4) 3-Methoxy-4-hydroxy-5-polyprenylbenzoate <=> 2-Polyprenyl-6-methoxyphenol. Reaction R08772.
5) 2-Polyprenyl-6-methoxyphenol <=> 2-Methoxy-6-all-trans-polyprenyl-1,4-benzoquinol. 2-Polyprenyl-6-methoxyphenol + 2 Reduced [2Fe-2S] ferredoxin + Oxygen + 2 H+ <=> 2-Methoxy-6-all-trans-polyprenyl-1,4-benzoquinol + 2 Oxidized [2Fe-2S] ferredoxin + H2O (R13426, EC 1.14.15.46). Catalysed by 4-hydroxy-3-polyprenylbenzoate 5-hydroxylase / 2-methoxy-6-polyprenylphenol 4-hydroxylase: Coq6.
6) 2-Methoxy-6-all-trans-polyprenyl-1,4-benzoquinol <=> 5-Methoxy-2-methyl-3-(all-trans-polyprenyl)benzene-1,4-diol. S-Adenosyl-L-methionine + 2-Methoxy-6-all-trans-polyprenyl-1,4-benzoquinol <=> S-Adenosyl-L-homocysteine + 5-Methoxy-2-methyl-3-(all-trans-polyprenyl)benzene-1,4-diol (R09737, EC 2.1.1.201). Catalysed by 2-methoxy-6-polyprenyl-1,4-benzoquinol methylase: Coq5 (108688074).
7) 5-Methoxy-2-methyl-3-(all-trans-polyprenyl)benzene-1,4-diol => 2-Polyprenyl-3-methyl-6-methoxy-1,4-benzoquinone. Reaction R13456.
8) 2-Polyprenyl-3-methyl-6-methoxy-1,4-benzoquinone <=> 2-Polyprenyl-3-methyl-5-hydroxy-6-methoxy-1,4-benzoquinone. 2-Polyprenyl-3-methyl-6-methoxy-1,4-benzoquinone + NADH + Oxygen <=> 2-Polyprenyl-3-methyl-5-hydroxy-6-methoxy-1,4-benzoquinone + NAD+ + H2O (R13408, EC 1.14.13.253). Catalysed by 3-demethoxyubiquinone 3-hydroxylase (NADH): Coq7 (108694343).
9) 2-Polyprenyl-3-methyl-5-hydroxy-6-methoxy-1,4-benzoquinone <=> Ubiquinone. 2-Polyprenyl-3-methyl-5-hydroxy-6-methoxy-1,4-benzoquinone + S-Adenosyl-L-methionine <=> Ubiquinone + S-Adenosyl-L-homocysteine (R08781, EC 2.1.1.64). Catalysed by polyprenyldihydroxybenzoate methyltransferase / 3-demethylubiquinol 3-O-methyltransferase: 108687628, 108688665, Coq3.

De novo pyrimidine biosynthesis, glutamine (+ PRPP) => UMP (module M00051, partly present):
1) L-Glutamine <=> Carbamoyl phosphate. 2 ATP + L-Glutamine + HCO3- + H2O <=> 2 ADP + Orthophosphate + L-Glutamate + Carbamoyl phosphate (R00575, EC 6.3.5.5). Catalysed by carbamoyl-phosphate synthase / aspartate carbamoyltransferase / dihydroorotase: rudimentary (108684732).
2) Carbamoyl phosphate <=> N-Carbamoyl-L-aspartate. Carbamoyl phosphate + L-Aspartate <=> Orthophosphate + N-Carbamoyl-L-aspartate (R01397, EC 2.1.3.2). Catalysed by carbamoyl-phosphate synthase / aspartate carbamoyltransferase / dihydroorotase: rudimentary.
3) N-Carbamoyl-L-aspartate <=> (S)-Dihydroorotate. (S)-Dihydroorotate + H2O <=> N-Carbamoyl-L-aspartate (R01993, EC 3.5.2.3). Catalysed by carbamoyl-phosphate synthase / aspartate carbamoyltransferase / dihydroorotase: rudimentary.
4) (S)-Dihydroorotate <=> Orotate. (S)-Dihydroorotate + Quinone <=> Orotate + Hydroquinone (R01868, EC 1.3.5.2). Catalysed by dihydroorotate dehydrogenase: Dhod (108694827).
5) Orotate + 5-Phospho-alpha-D-ribose 1-diphosphate <=> Orotidine 5'-phosphate. Orotidine 5'-phosphate + Diphosphate <=> Orotate + 5-Phospho-alpha-D-ribose 1-diphosphate (R01870, EC 2.4.2.10). Catalysed by uridine monophosphate synthetase: r-l (108691773).
6) Orotidine 5'-phosphate <=> UMP. Orotidine 5'-phosphate <=> UMP + CO2 (R00965, EC 4.1.1.23). Catalysed by uridine monophosphate synthetase: r-l.

Photorespiration (module M00532, partly present):
1) D-Ribulose 1,5-bisphosphate <=> 2-Phosphoglycolate + 3-Phospho-D-glycerate. Reaction R03140.
2) 2-Phosphoglycolate <=> Glycolate. 2-Phosphoglycolate + H2O <=> Glycolate + Orthophosphate (R01334, EC 3.1.3.18). Catalysed by phosphoglycolate phosphatase: 108684176.
3) Glycolate + Oxygen <=> Glyoxylate + Hydrogen peroxide (R00475, EC 1.1.3.15). Catalysed by (S)-2-hydroxy-acid oxidase: Hao (108685526).
4) Hydrogen peroxide => Oxygen. 2 Hydrogen peroxide <=> Oxygen + 2 H2O (R00009, EC 1.11.1.6). Catalysed by catalase: Cat (108693963).
5) From the product of step 3: Glyoxylate + L-Glutamate <=> 2-Oxoglutarate + Glycine. Reaction R00372.
6) Glycine <=> L-Serine. Reaction R00945 (Shmt), as in step 1 of module M00141.
7) L-Serine + Glyoxylate <=> Hydroxypyruvate + Glycine. Reaction R00588.
8) Hydroxypyruvate <=> D-Glycerate. D-Glycerate + NAD+ <=> Hydroxypyruvate + NADH + H+ (R01388, EC 1.1.1.81). Catalysed by glyoxylate/hydroxypyruvate reductase: 108687733, 108692003. Alternatively: D-Glycerate + NADP+ <=> Hydroxypyruvate + NADPH + H+ (R01392, EC 1.1.1.79, 1.1.1.81). Catalysed by glyoxylate/hydroxypyruvate reductase: 108687733, 108692003.
9) D-Glycerate <=> 3-Phospho-D-glycerate. Reaction R01514.
10) From the product of step 7: Glycine <=> Ammonia. Reaction R01221 (108688497, 108693443, 108686218, ppl), as in step 4 of module M00621.

beta-Oxidation, peroxisome, tri/dihydroxycholestanoyl-CoA => choloyl/chenodeoxycholoyl-CoA (module M00862, partly present):
1) (25S)-3alpha,7alpha,12alpha-Trihydroxy-5beta-cholestan-26-oyl-CoA <=> (24E)-3alpha,7alpha,12alpha-Trihydroxy-5beta-cholest-24-enoyl-CoA. Reaction R08735.
2) (24E)-3alpha,7alpha,12alpha-Trihydroxy-5beta-cholest-24-enoyl-CoA <=> (24R,25R)-3alpha,7alpha,12alpha,24-Tetrahydroxy-5beta-cholestanoyl-CoA. (24R,25R)-3alpha,7alpha,12alpha,24-Tetrahydroxy-5beta-cholestanoyl-CoA <=> (24E)-3alpha,7alpha,12alpha-Trihydroxy-5beta-cholest-24-enoyl-CoA + H2O (R04813, EC 4.2.1.107). Catalysed by (3R)-3-hydroxyacyl-CoA dehydrogenase / 3a,7a,12a-trihydroxy-5b-cholest-24-enoyl-CoA hydratase / enoyl-CoA hydratase 2: Mfe2.
3) (24R,25R)-3alpha,7alpha,12alpha,24-Tetrahydroxy-5beta-cholestanoyl-CoA <=> 3alpha,7alpha,12alpha-Trihydroxy-5beta-24-oxocholestanoyl-CoA. (24R,25R)-3alpha,7alpha,12alpha,24-Tetrahydroxy-5beta-cholestanoyl-CoA + NAD+ <=> 3alpha,7alpha,12alpha-Trihydroxy-5beta-24-oxocholestanoyl-CoA + NADH + H+ (R04812, EC 1.1.1.-). Catalysed by (3R)-3-hydroxyacyl-CoA dehydrogenase / 3a,7a,12a-trihydroxy-5b-cholest-24-enoyl-CoA hydratase / enoyl-CoA hydratase 2: Mfe2.
4) 3alpha,7alpha,12alpha-Trihydroxy-5beta-24-oxocholestanoyl-CoA <=> Choloyl-CoA. Propanoyl-CoA + Choloyl-CoA <=> CoA + 3alpha,7alpha,12alpha-Trihydroxy-5beta-24-oxocholestanoyl-CoA (R03719, EC 2.3.1.176). Catalysed by sterol carrier protein 2: ScpX.
5) New starting compound: (25S)-3alpha,7alpha-Dihydroxy-5beta-cholestanoyl-CoA <=> (24E)-3alpha,7alpha-Dihydroxy-5beta-cholest-24-enoyl-CoA. Reaction R08740.
6) (24E)-3alpha,7alpha-Dihydroxy-5beta-cholest-24-enoyl-CoA <=> (24R,25R)-3alpha,7alpha,24-Trihydroxy-5beta-cholestanoyl-CoA. (24E)-3alpha,7alpha-Dihydroxy-5beta-cholest-24-enoyl-CoA + H2O <=> (24R,25R)-3alpha,7alpha,24-Trihydroxy-5beta-cholestanoyl-CoA (R04809, EC 4.2.1.107). Catalysed by (3R)-3-hydroxyacyl-CoA dehydrogenase / 3a,7a,12a-trihydroxy-5b-cholest-24-enoyl-CoA hydratase / enoyl-CoA hydratase 2: Mfe2.
7) (24R,25R)-3alpha,7alpha,24-Trihydroxy-5beta-cholestanoyl-CoA <=> 3alpha,7alpha-Dihydroxy-5beta-24-oxocholestanoyl-CoA. (24R,25R)-3alpha,7alpha,24-Trihydroxy-5beta-cholestanoyl-CoA + NAD+ <=> 3alpha,7alpha-Dihydroxy-5beta-24-oxocholestanoyl-CoA + NADH + H+ (R04810, EC 1.1.1.-). Catalysed by (3R)-3-hydroxyacyl-CoA dehydrogenase / 3a,7a,12a-trihydroxy-5b-cholest-24-enoyl-CoA hydratase / enoyl-CoA hydratase 2: Mfe2.
8) 3alpha,7alpha-Dihydroxy-5beta-24-oxocholestanoyl-CoA <=> Chenodeoxycholoyl-CoA. Propanoyl-CoA + Chenodeoxycholoyl-CoA <=> CoA + 3alpha,7alpha-Dihydroxy-5beta-24-oxocholestanoyl-CoA (R04811, EC 2.3.1.176). Catalysed by sterol carrier protein 2: ScpX.

Heme biosynthesis, bacteria, glutamyl-tRNA => coproporphyrin III => heme (module M00926, partly present):
1) L-Glutamyl-tRNA(Glu) <=> (S)-4-Amino-5-oxopentanoate. Reaction R04109.
2) (S)-4-Amino-5-oxopentanoate <=> 5-Aminolevulinate. Reaction R02272.
3) 5-Aminolevulinate <=> Porphobilinogen. Reaction R00036 (Pbgs), as in step 2 of module M00868.
4) Porphobilinogen <=> Hydroxymethylbilane. Reaction R00084 (l(3)02640), as in step 3 of module M00868.
5) Hydroxymethylbilane <=> Uroporphyrinogen III. Reaction R03165 (Uros1), as in step 4 of module M00868.
6) Uroporphyrinogen III <=> Coproporphyrinogen III. Reaction R03197 (Urod), as in step 5 of module M00868.
7) Coproporphyrinogen III <=> Coproporphyrin III. Coproporphyrinogen III + 3 Oxygen <=> Coproporphyrin III + 3 Hydrogen peroxide (R04178, EC 1.3.3.15). Catalysed by protoporphyrinogen/coproporphyrinogen III oxidase: Ppox.
8) Coproporphyrin III <=> Fe-coproporphyrin III. Fe-coproporphyrin III + 2 H+ <=> Coproporphyrin III + Fe2+ (R11329, EC 4.99.1.9). Catalysed by protoporphyrin/coproporphyrin ferrochelatase: FeCH.
9) Fe-coproporphyrin III <=> Heme. Reaction R11522.

Juvenile hormone biosynthesis, insects, farnesyl-PP => juvenile hormone III (module M01047, partly present):
1) trans,trans-Farnesyl diphosphate <=> (2E,6E)-Farnesol. trans,trans-Farnesyl diphosphate + 2 H2O <=> (2E,6E)-Farnesol + 2 Orthophosphate (R08144, EC 3.1.3.-). Catalysed by farnesyl diphosphate phosphatase: 108686735.
2) (2E,6E)-Farnesol <=> 2-trans,6-trans-Farnesal. Reaction R03264.
3) 2-trans,6-trans-Farnesal <=> Farnesoic acid. 2-trans,6-trans-Farnesal + NAD+ + H2O <=> Farnesoic acid + NADH + H+ (R08146, EC 1.2.1.3). Catalysed by aldehyde dehydrogenase (NAD+): 108685699, Aldh (108687188).
4) Farnesoic acid <=> Methyl farnesoate. Farnesoic acid + S-Adenosyl-L-methionine <=> Methyl farnesoate + S-Adenosyl-L-homocysteine (R08147, EC 2.1.1.325). Catalysed by juvenile hormone-III synthase: jhamt (108690936).
5) Methyl farnesoate <=> Juvenile hormone III. Methyl farnesoate + [Reduced NADPH---hemoprotein reductase] + Oxygen <=> Juvenile hormone III + [Oxidized NADPH---hemoprotein reductase] + H2O (R08148, EC 1.14.14.127). Catalysed by methyl farnesoate epoxidase / farnesoate epoxidase: 108685691, 108693323.
6) From the product of step 3: Farnesoic acid <=> Juvenile hormone III acid. Farnesoic acid + [Reduced NADPH---hemoprotein reductase] + Oxygen <=> Juvenile hormone III acid + [Oxidized NADPH---hemoprotein reductase] + H2O (R10925, EC 1.14.14.128). Catalysed by methyl farnesoate epoxidase / farnesoate epoxidase: 108685691, 108693323.
7) Juvenile hormone III acid <=> Juvenile hormone III. Juvenile hormone III acid + S-Adenosyl-L-methionine <=> Juvenile hormone III + S-Adenosyl-L-homocysteine (R08151, EC 2.1.1.325). Catalysed by juvenile hormone-III synthase: jhamt.

Purine degradation, xanthine => urea (module M00546, partly present):
1) Xanthine <=> Urate. Reaction R02103 (108688829, 108688840, 108688846, ry), as in step 7 of module M00958. Alternatively: Reaction R02107 (108688829, 108688840, 108688846, ry), as in step 7 of module M00958.
2) Urate <=> 5-Hydroxyisourate. Urate + Oxygen + H2O <=> 5-Hydroxyisourate + Hydrogen peroxide (R02106, EC 1.7.3.3). Catalysed by urate oxidase: 108689533.
3) 5-Hydroxyisourate <=> 5-Hydroxy-2-oxo-4-ureido-2,5-dihydro-1H-imidazole-5-carboxylate. 5-Hydroxyisourate + H2O <=> 5-Hydroxy-2-oxo-4-ureido-2,5-dihydro-1H-imidazole-5-carboxylate (R06601, EC 3.5.2.17). Catalysed by 5-hydroxyisourate hydrolase: 108686573.
4) 5-Hydroxy-2-oxo-4-ureido-2,5-dihydro-1H-imidazole-5-carboxylate <=> (S)-Allantoin. Reaction R06604.
5) (S)-Allantoin <=> Allantoate. (S)-Allantoin + H2O <=> Allantoate (R02425, EC 3.5.2.5). Catalysed by allantoinase: 108686081.
6) Allantoate <=> Urea. Reaction R02422.

N-glycan biosynthesis, complex type (module M00075, partly present):
1) (GlcNAc)3 (Man)5 (Asn)1 <=> (GlcNAc)3 (Man)3 (Asn)1. G00013 + 2 H2O <=> G00014 + 2 alpha-D-Mannose (R05984, EC 3.2.1.114). Catalysed by alpha-mannosidase II: alpha-Man-IIa (108688288).
2) (GlcNAc)3 (Man)3 (Asn)1 <=> (GlcNAc)4 (Man)3 (Asn)1. UDP-N-acetyl-D-glucosamine + G00014 <=> UDP + G00015 (R05985, EC 2.4.1.143). Catalysed by alpha-1,6-mannosyl-glycoprotein beta-1,2-N-acetylglucosaminyltransferase: Mgat2 (108688917).
3) (GlcNAc)4 (Man)3 (Asn)1 <=> (GlcNAc)5 (Man)3 (Asn)1. UDP-N-acetyl-D-glucosamine + G00015 <=> UDP + G00019 (R05986, EC 2.4.1.144). Catalysed by beta-1,4-mannosyl-glycoprotein beta-1,4-N-acetylglucosaminyltransferase: Mgat3 (108688613).
4) From the product of step 2: (GlcNAc)4 (Man)3 (Asn)1 <=> (GlcNAc)5 (Man)3 (Asn)1. UDP-N-acetyl-D-glucosamine + G00015 <=> UDP + G00020 (R05987, EC 2.4.1.145). Catalysed by alpha-1,3-mannosylglycoprotein beta-1,4-N-acetylglucosaminyltransferase A/B: Mgat4a (108686287).
5) (GlcNAc)5 (Man)3 (Asn)1 <=> (GlcNAc)6 (Man)3 (Asn)1. Reaction R05991.
6) (GlcNAc)6 (Man)3 (Asn)1 <=> (GlcNAc)7 (Man)3 (Asn)1. Reaction R05992.
7) From the product of step 2: (GlcNAc)4 (Man)3 (Asn)1 <=> Core fucose. GDP-L-fucose + G00015 <=> GDP + Core fucose (R05988, EC 2.4.1.68). Catalysed by glycoprotein 6-alpha-L-fucosyltransferase: FucT6 (108690895).
8) Core fucose <=> (Gal)2 (GlcNAc)4 (LFuc)1 (Man)3 (Asn)1. Reaction R05989.
9) (Gal)2 (GlcNAc)4 (LFuc)1 (Man)3 (Asn)1 <=> DS 3. Reaction R05990.

NAD biosynthesis, tryptophan => quinolinate => NAD (module M00912, partly present):
1) L-Tryptophan <=> L-Formylkynurenine. L-Tryptophan + Oxygen <=> L-Formylkynurenine (R00678, EC 1.13.11.11). Catalysed by tryptophan 2,3-dioxygenase: vermilion (108694567).
2) L-Formylkynurenine <=> L-Kynurenine. L-Formylkynurenine + H2O <=> Formate + L-Kynurenine (R01959, EC 3.5.1.9). Catalysed by arylformamidase: KFase (108694651).
3) L-Kynurenine <=> 3-Hydroxy-L-kynurenine. L-Kynurenine + Oxygen + NADPH + H+ <=> 3-Hydroxy-L-kynurenine + NADP+ + H2O (R01960, EC 1.14.13.9). Catalysed by kynurenine 3-monooxygenase: cn (108691158).
4) 3-Hydroxy-L-kynurenine <=> 3-Hydroxyanthranilate. Reaction R02668.
5) 3-Hydroxyanthranilate <=> 2-Amino-3-carboxymuconate semialdehyde. Reaction R02665.
6) 2-Amino-3-carboxymuconate semialdehyde <=> Quinolinate. Quinolinate + H2O <=> 2-Amino-3-carboxymuconate semialdehyde (R04293). Non-enzymatic.
7) Quinolinate <=> Nicotinate D-ribonucleotide. Reaction R03348.
8) Nicotinate D-ribonucleotide <=> Deamino-NAD+. ATP + Nicotinate D-ribonucleotide <=> Diphosphate + Deamino-NAD+ (R03005, EC 2.7.7.1, 2.7.7.18). Catalysed by nicotinamide mononucleotide adenylyltransferase: Nmnat (108684558).
9) Deamino-NAD+ <=> NAD+. ATP + Deamino-NAD+ + L-Glutamine + H2O <=> AMP + Diphosphate + NAD+ + L-Glutamate (R00257, EC 6.3.5.1). Catalysed by NAD+ synthase (glutamine-hydrolysing): Nadsyn (108684826).

Keratan sulfate degradation (module M00079, partly present):
1) Keratan sulfate <=> (Gal)2 (GlcNAc)2 (S)3. Reaction R07805.
2) (Gal)2 (GlcNAc)2 (S)3 <=> (Gal)2 (GlcNAc)2 (S)2. Reaction R07806.
3) (Gal)2 (GlcNAc)2 (S)2 <=> (Gal)1 (GlcNAc)2 (S)2. G01977 + H2O <=> G13073 + D-Galactose (R07807, EC 3.2.1.23). Catalysed by beta-galactosidase: 108693648.
4) (Gal)1 (GlcNAc)2 (S)2 <=> (Gal)1 (GlcNAc)2 (S)1. G13073 + H2O <=> G13074 + Sulfate (R07808, EC 3.1.6.14). Catalysed by N-acetylglucosamine-6-sulfatase: 108684572.
5) (Gal)1 (GlcNAc)2 (S)1 <=> (Gal)1 (GlcNAc)1 (S)1. G13074 + H2O <=> G01391 + N-Acetyl-D-glucosamine (R07809, EC 3.2.1.52). Catalysed by hexosaminidase: Hexo1 (108685731).
- Alternative to steps 4-5: (Gal)1 (GlcNAc)2 (S)2 <=> (Gal)1 (GlcNAc)1 (S)1. G13073 + H2O <=> G01391 + N-Acetyl-D-glucosamine 6-sulfate (R07810, EC 3.2.1.52). Catalysed by hexosaminidase: Hexo1.

Lipoic acid biosynthesis, plants and bacteria, octanoyl-ACP => dihydrolipoyl-E2/H (module M00881, partly present):
1) Octanoyl-[acp] <=> [Lipoyl-carrier protein E2]-N6-octanoyl-L-lysine. Octanoyl-[acp] + Lipoyl-carrier protein E2 <=> [Lipoyl-carrier protein E2]-N6-octanoyl-L-lysine + Acyl-carrier protein (R12427, EC 2.3.1.181). Catalysed by lipoyltransferase 1: Lipt1.
2) [Lipoyl-carrier protein E2]-N6-octanoyl-L-lysine <=> Enzyme N6-(dihydrolipoyl)lysine. [Lipoyl-carrier protein E2]-N6-octanoyl-L-lysine + [Fe-S] cluster scaffold protein carrying a [4Fe-4S]2+ cluster + 2 S-Adenosyl-L-methionine + 2 Reduced [2Fe-2S] ferredoxin + 8 H+ <=> Enzyme N6-(dihydrolipoyl)lysine + [Fe-S] cluster scaffold protein + 2 Hydrogen sulfide + 4 Fe2+ + 2 L-Methionine + 2 5'-Deoxyadenosine + 2 Oxidized [2Fe-2S] ferredoxin (R12423, EC 2.8.1.8). Catalysed by lipoyl synthase: Las.
3) From the substrate of step 1: Octanoyl-[acp] <=> [Glycine cleavage system H]-N6-octanoyl-L-lysine. Reaction R12428 (Lipt2), as in step 1 of module M00883.
4) [Glycine cleavage system H]-N6-octanoyl-L-lysine <=> Dihydrolipoylprotein. Reaction R12424 (Las), as in step 2 of module M00883.

Pyrimidine deoxyribonucleotide biosynthesis, UDP => dTTP (module M00938, partly present):
1) UDP <=> dUDP. Reaction R02018 (RnrL, 108695092, RnrS), as in step 7 of module M00053.
2) dUDP <=> dUTP. Reaction R02331 (awd, nmdyn-D6, nmdyn-D7), as in step 8 of module M00053.
3) dUTP <=> dUMP. Reaction R02100.
4) dUMP <=> dTMP. Reaction R02101 or R06613.
5) dTMP <=> dTDP. ATP + dTMP <=> ADP + dTDP (R02094, EC 2.7.4.9). Catalysed by dTMP kinase: 108691806.
6) dTDP <=> dTTP. ATP + dTDP <=> ADP + dTTP (R02093, EC 2.7.4.6). Catalysed by nucleoside-diphosphate kinase: awd, nmdyn-D6, nmdyn-D7.

Inositol phosphate metabolism, Ins(1,3,4,5)P4 => Ins(1,3,4)P3 => myo-inositol (module M00131, partly present):
1) 1D-myo-Inositol 1,3,4,5-tetrakisphosphate <=> 1D-myo-Inositol 1,3,4-trisphosphate. 1D-myo-Inositol 1,3,4,5-tetrakisphosphate + H2O <=> 1D-myo-Inositol 1,3,4-trisphosphate + Orthophosphate (R03430, EC 3.1.3.56). Catalysed by inositol polyphosphate 5-phosphatase INPP5A: 5PtaseI (108694865); inositol polyphosphate 5-phosphatase INPP5J/K: 108689749.
2) 1D-myo-Inositol 1,3,4-trisphosphate <=> D-myo-Inositol 3,4-bisphosphate. 1D-myo-Inositol 1,3,4-trisphosphate + H2O <=> D-myo-Inositol 3,4-bisphosphate + Orthophosphate (R03427, EC 3.1.3.57). Catalysed by inositol polyphosphate 1-phosphatase: Ipp (108692379).
3) D-myo-Inositol 3,4-bisphosphate <=> 1D-myo-Inositol 3-phosphate. Reaction R04372.
4) 1D-myo-Inositol 3-phosphate <=> myo-Inositol. 1D-myo-Inositol 3-phosphate + H2O <=> myo-Inositol + Orthophosphate (R01187, EC 3.1.3.25). Catalysed by myo-inositol-1(or 4)-monophosphatase: 108688949, 108694660, 108694662.

Catecholamine biosynthesis, tyrosine => dopamine => noradrenaline => adrenaline (module M00042, partly present):
1) L-Tyrosine <=> 3,4-Dihydroxy-L-phenylalanine. Tetrahydrobiopterin + L-Tyrosine + Oxygen <=> 3,4-Dihydroxy-L-phenylalanine + Dihydrobiopterin + H2O (R01815, EC 1.14.16.2). Catalysed by tyrosine 3-monooxygenase: ple (108687694).
2) 3,4-Dihydroxy-L-phenylalanine <=> Dopamine. 3,4-Dihydroxy-L-phenylalanine <=> Dopamine + CO2 (R02080, EC 4.1.1.28). Catalysed by aromatic-L-amino-acid/L-tryptophan decarboxylase: 108684769, Ddc (108693619).
3) Dopamine <=> L-Noradrenaline. Dopamine + 2 Ascorbate + Oxygen <=> L-Noradrenaline + 2 Monodehydroascorbate + H2O (R02535, EC 1.14.17.1). Catalysed by dopamine beta-monooxygenase: Tbh (108689141).
4) L-Noradrenaline <=> L-Adrenaline. Reaction R02533.

Dermatan sulfate degradation (module M00076, partly present):
1) Dermatan sulfate <=> (GalNAc)2 (GlcA)1 (LIdoA)1 (S)3. Reaction R07820.
2) (GalNAc)2 (GlcA)1 (LIdoA)1 (S)3 <=> (GalNAc)2 (GlcA)1 (LIdoA)1 (S)2. G13041 + H2O <=> G13042 + Sulfate (R07821, EC 3.1.6.13). Catalysed by iduronate 2-sulfatase: Ids.
3) (GalNAc)2 (GlcA)1 (LIdoA)1 (S)2 <=> (GalNAc)2 (GlcA)1 (S)2. Reaction R07822.
4) (GalNAc)2 (GlcA)1 (S)2 <=> (GalNAc)2 (GlcA)1 (S)1. G12336 + H2O <=> G13043 + Sulfate (R07823, EC 3.1.6.12). Catalysed by arylsulfatase B: 108684522, 108684808, 108694550.
5) (GalNAc)2 (GlcA)1 (S)1 <=> DWA-2. G13043 + H2O <=> DWA-2 + N-Acetylgalactosamine (R07824, EC 3.2.1.35). Catalysed by hyaluronoglucosaminidase: 108688874.

Glycogen biosynthesis, glucose-1P => glycogen/starch (module M00854, partly present):
1) D-Glucose 1-phosphate <=> UDP-glucose. Reaction R00289 (UGP), as in step 3 of module M00549.
2) UDP-glucose <=> Amylose. UDP-glucose + Amylose <=> UDP + Amylose (R00292, EC 2.4.1.11). Catalysed by glycogen synthase: GlyS (108693231).
3) From the substrate of step 1: D-Glucose 1-phosphate <=> ADP-glucose. Reaction R00948.
4) ADP-glucose <=> Amylose. Reaction R02421.
5) Amylose <=> Starch (R02110, EC 2.4.1.18). Catalysed by 1,4-alpha-glucan branching enzyme: AGBE (108691385).

Molybdenum cofactor biosynthesis, GTP => molybdenum cofactor (module M00880, partly present):
1) GTP <=> (8S)-3',8-Cyclo-7,8-dihydroguanosine 5'-triphosphate. Reaction R09394.
2) (8S)-3',8-Cyclo-7,8-dihydroguanosine 5'-triphosphate <=> Precursor Z. Reaction R11372.
3) Precursor Z <=> Molybdopterin. Precursor Z + 2 Thiocarboxy-[sulfur-carrier protein] <=> Molybdopterin + 2 Sulfur-carrier protein (R09395, EC 2.8.1.12). Catalysed by molybdopterin synthase catalytic subunit: Mocs2B (108685640).
4) Molybdopterin <=> Adenylated molybdopterin. ATP + Molybdopterin <=> Diphosphate + Adenylated molybdopterin (R09726, EC 2.7.7.75). Catalysed by gephyrin: 108688614.
5) Adenylated molybdopterin <=> Molybdoenzyme molybdenum cofactor. Adenylated molybdopterin + Molybdate <=> Molybdoenzyme molybdenum cofactor + AMP + H2O (R09735, EC 2.10.1.1). Catalysed by gephyrin: 108688614.

Glycosaminoglycan biosynthesis, chondroitin sulfate backbone (module M00058, partly present):
1) (Gal)2 (GlcA)1 (Xyl)1 (Ser)1 <=> (Gal)2 (GalNAc)1 (GlcA)1 (Xyl)1 (Ser)1. Reaction R05929.
2) (Gal)2 (GalNAc)1 (GlcA)1 (Xyl)1 (Ser)1 <=> (Gal)2 (GalNAc)1 (GlcA)2 (Xyl)1 (Ser)1. UDP-D-glucuronate + G00158 <=> UDP + G00159 (R05931, EC 2.4.1.226). Catalysed by chondroitin polymerizing factor: Chpf (108685037); chondroitin sulfate synthase: Chsy (108693327).
3) (Gal)2 (GalNAc)1 (GlcA)2 (Xyl)1 (Ser)1 <=> (Gal)2 (GalNAc)2 (GlcA)2 (Xyl)1 (Ser)1. UDP-N-acetyl-D-galactosamine + G00159 <=> UDP + G00160 (R05932, EC 2.4.1.175). Catalysed by chondroitin polymerizing factor: Chpf; chondroitin sulfate synthase: Chsy.

Melatonin biosynthesis, animals, tryptophan => serotonin => melatonin (module M00037, partly present):
1) L-Tryptophan <=> 5-Hydroxy-L-tryptophan. Tetrahydrobiopterin + L-Tryptophan + Oxygen <=> 5-Hydroxy-L-tryptophan + Dihydrobiopterin + H2O (R01814, EC 1.14.16.4). Catalysed by tryptophan 5-monooxygenase: Trhn (108687650).
2) 5-Hydroxy-L-tryptophan <=> Serotonin. 5-Hydroxy-L-tryptophan <=> Serotonin + CO2 (R02701, EC 4.1.1.28). Catalysed by aromatic-L-amino-acid/L-tryptophan decarboxylase: 108684769, Ddc.
3) Serotonin <=> N-Acetylserotonin. Reaction R02911.
4) N-Acetylserotonin <=> Melatonin. Reaction R03130.

Glutathione biosynthesis, glutamate => glutathione (module M00118, partly present):
1) L-Glutamate <=> gamma-L-Glutamyl-L-cysteine. ATP + L-Glutamate + L-Cysteine <=> ADP + Orthophosphate + gamma-L-Glutamyl-L-cysteine (R00894, EC 6.3.2.2). Catalysed by glutamate---cysteine ligase regulatory subunit: Gclm (108685811).
2) gamma-L-Glutamyl-L-cysteine <=> Glutathione. ATP + gamma-L-Glutamyl-L-cysteine + Glycine <=> ADP + Orthophosphate + Glutathione (R00497, EC 6.3.2.3). Catalysed by glutathione synthase: 108688547, 108691504.

Phosphatidylethanolamine (PE) biosynthesis, PA => PS => PE (module M00093, partly present):
1) Phosphatidate <=> CDP-diacylglycerol. CTP + Phosphatidate <=> Diphosphate + CDP-diacylglycerol (R01799, EC 2.7.7.41). Catalysed by phosphatidate cytidylyltransferase: Cds (108684949).
2) CDP-diacylglycerol <=> Phosphatidylserine. Reaction R01800.
3) Phosphatidylserine <=> Phosphatidylethanolamine. Phosphatidylserine <=> Phosphatidylethanolamine + CO2 (R02055, EC 4.1.1.65). Catalysed by phosphatidylserine decarboxylase: Pisd (108693362).

Glycogen degradation, glycogen => glucose-6P (module M00855, partly present):
1) Starch <=> D-Glucose 1-phosphate. Starch + Orthophosphate <=> Amylose + D-Glucose 1-phosphate (R02111, EC 2.4.1.1). Catalysed by glycogen debranching enzyme: 108688024.
2) D-Glucose 1-phosphate <=> D-Glucose 6-phosphate (R08639, EC 5.4.2.2). Catalysed by phosphoglucomutase: Pgm1.

Molting hormone biosynthesis, insects, 2,22,25-trideoxyecdysone => ecdysone => 20-hydroxyecdysone (module M01013, partly present):
1) 2,22,25-Trideoxyecdysone <=> 2,22-Dideoxyecdysone (R08133, EC 1.14.-.-). Catalysed by ecdysteroid 25-hydroxylase: phtm (108684734).
2) 2,22-Dideoxyecdysone <=> 2-Deoxyecdysone. 2,22-Dideoxyecdysone + Oxygen + 2 Reduced adrenal ferredoxin + 2 H+ <=> 2-Deoxyecdysone + 2 Oxidized adrenal ferredoxin + H2O (R08134, EC 1.14.15.44). Catalysed by 3-dehydro-2,22-dideoxyecdysone 22-hydroxylase: dib (108692409).
3) 2-Deoxyecdysone <=> Ecdysone. Reaction R08135.
4) Ecdysone <=> 20-Hydroxyecdysone. Reaction R02374.

Further reactions:
- (25R)-3alpha,7alpha,12alpha-Trihydroxy-5beta-cholestan-26-oyl-CoA <=> (25S)-3alpha,7alpha,12alpha-Trihydroxy-5beta-cholestan-26-oyl-CoA (R08734, EC 5.1.99.4). Catalysed by alpha-methylacyl-CoA racemase: Amacr (108685793).
- (25R)-3alpha,7alpha-Dihydroxy-5beta-cholestanoyl-CoA <=> (25S)-3alpha,7alpha-Dihydroxy-5beta-cholestanoyl-CoA (R08739, EC 5.1.99.4). Catalysed by alpha-methylacyl-CoA racemase: Amacr.
- 4,4-Dimethyl-5alpha-cholesta-8,14,24-trien-3beta-ol <=> 14-Demethyllanosterol. 14-Demethyllanosterol + NADP+ <=> 4,4-Dimethyl-5alpha-cholesta-8,14,24-trien-3beta-ol + NADPH + H+ (R05639, EC 1.3.1.70). Catalysed by Delta14-sterol reductase (lamin-B receptor): LBR (108686950).
- OPC8-CoA <=> trans-2-Enoyl-OPC8-CoA. OPC8-CoA + FAD <=> trans-2-Enoyl-OPC8-CoA + FADH2 (R07888, EC 1.3.3.6). Catalysed by acyl-CoA oxidase: Acox3, 108691274.
- OPC6-CoA <=> trans-2-Enoyl-OPC6-CoA. OPC6-CoA + FAD <=> trans-2-Enoyl-OPC6-CoA + FADH2 (R07892, EC 1.3.3.6). Catalysed by acyl-CoA oxidase: Acox3, 108691274.
- OPC4-CoA <=> trans-2-Enoyl-OPC4-CoA. OPC4-CoA + FAD <=> trans-2-Enoyl-OPC4-CoA + FADH2 (R07896, EC 1.3.3.6). Catalysed by acyl-CoA oxidase: Acox3, 108691274.
- 4-Coumarate <=> p-Coumaroyl-CoA. ATP + 4-Coumarate + CoA <=> AMP + Diphosphate + p-Coumaroyl-CoA (R01616, EC 6.2.1.12). Catalysed by 4-coumarate--CoA ligase: 108684770, 108686697, 108689035, 108694975.
- Pyruvate <=> Oxaloacetate. ATP + Pyruvate + HCO3- <=> ADP + Orthophosphate + Oxaloacetate (R00344, EC 6.4.1.1). Catalysed by pyruvate carboxylase: PCB (108686068).
- Citrate <=> Acetyl-CoA. ATP + Citrate + CoA <=> ADP + Orthophosphate + Acetyl-CoA + Oxaloacetate (R00352, EC 2.3.3.8). Catalysed by ATP citrate (pro-S)-lyase: ATPCL (108685361).
- D-Erythrose 4-phosphate + Glycerone phosphate <=> Sedoheptulose 1,7-bisphosphate. Sedoheptulose 1,7-bisphosphate <=> Glycerone phosphate + D-Erythrose 4-phosphate (R01829, EC 4.1.2.13). Catalysed by fructose-bisphosphate aldolase, class I: Ald1.
- 3-Methyl-2-oxobutanoic acid <=> L-Valine. L-Valine + 2-Oxoglutarate <=> 3-Methyl-2-oxobutanoic acid + L-Glutamate (R01214, EC 2.6.1.42). Catalysed by branched-chain amino acid aminotransferase: Bcat.
- (S)-3-Methyl-2-oxopentanoic acid <=> L-Isoleucine. L-Isoleucine + 2-Oxoglutarate <=> (S)-3-Methyl-2-oxopentanoic acid + L-Glutamate (R02199, EC 2.6.1.42). Catalysed by branched-chain amino acid aminotransferase: Bcat.
- Dolichyl phosphate D-mannose + [Protein]-L-serine <=> (Man)1 (Ser/Thr)1. Dolichyl phosphate D-mannose + [Protein]-L-serine <=> Dolichyl phosphate + G13027 (R07620, EC 2.4.1.109). Catalysed by dolichyl-phosphate-mannose-protein mannosyltransferase: rt (108684861), twisted (108686549).
- (GalNAc)1 (GlcNAc)1 (Man)1 (Rib-ol)1 (P)2 (Ser/Thr)1 <=> (GalNAc)1 (GlcNAc)1 (Man)1 (Rib-ol)2 (P)3 (Ser/Thr)1. G13093 + CDP-ribitol <=> G13094 + CMP (R12295, EC 2.7.8.-). Catalysed by fukutin-related protein: 108694499.
- (GalNAc)1 (GlcNAc)1 (Man)1 (Rib-ol)2 (Xyl)1 (P)3 (Ser/Thr)1 <=> (GalNAc)1 (GlcA)1 (GlcNAc)1 (Man)1 (Rib-ol)2 (Xyl)1 (P)3 (Ser/Thr)1. G13095 + UDP-D-glucuronate <=> G13096 + UDP (R12296, EC 2.4.1.-). Catalysed by beta-1,4-glucuronyltransferase 1: 108691534.
- (GalNAc)1 (GlcA)1 (GlcNAc)1 (Man)1 (Rib-ol)2 (Xyl)1 (P)3 (Ser/Thr)1 <=> (GalNAc)1 (GlcA)1 (GlcNAc)1 (Man)1 (Rib-ol)2 (Xyl)2 (P)3 (Ser/Thr)1. G13096 + UDP-D-xylose <=> G13097 + UDP (R12297, EC 2.4.2.-). Catalysed by glycosyltransferase-like protein LARGE: 108692221.
- (GalNAc)1 (GlcA)1 (GlcNAc)1 (Man)1 (Rib-ol)2 (Xyl)2 (P)3 (Ser/Thr)1 <=> (GalNAc)1 (GlcA)2 (GlcNAc)1 (Man)1 (Rib-ol)2 (Xyl)2 (P)3 (Ser/Thr)1. G13097 + UDP-D-glucuronate <=> G13098 + UDP (R12298, EC 2.4.1.-). Catalysed by glycosyltransferase-like protein LARGE: 108692221.
- D-Glycerate <=> 2-Phospho-D-glycerate. D-Glycerate + ATP <=> 2-Phospho-D-glycerate + ADP (R08572, EC 2.7.1.165). Catalysed by glycerate 2-kinase: 108690706.
- L-Glutamate <=> L-Glutamyl-tRNA(Glu). tRNA(Glu) + L-Glutamate + ATP <=> L-Glutamyl-tRNA(Glu) + Diphosphate + AMP (R05578, EC 6.1.1.17). Catalysed by glutamyl-tRNA synthetase: GluRS-m (108691523).
- Malonyl-[acp] methyl ester <=> 3-Ketoglutaryl-[acp] methyl ester. Malonyl-[acp] methyl ester + Malonyl-[acyl-carrier protein] <=> 3-Ketoglutaryl-[acp] methyl ester + CO2 + Acyl-carrier protein (R10115, EC 2.3.1.179). Catalysed by 3-oxoacyl-[acyl-carrier-protein] synthase II: 108689714.
- Glutaryl-[acp] methyl ester <=> 3-Ketopimeloyl-[acp] methyl ester. Glutaryl-[acp] methyl ester + Malonyl-[acyl-carrier protein] <=> 3-Ketopimeloyl-[acp] methyl ester + CO2 + Acyl-carrier protein (R10119, EC 2.3.1.179). Catalysed by 3-oxoacyl-[acyl-carrier-protein] synthase II: 108689714.
- Uridine <=> alpha-D-Ribose 1-phosphate. Uridine + Orthophosphate <=> Uracil + alpha-D-Ribose 1-phosphate (R01876, EC 2.4.2.3). Catalysed by uridine phosphorylase: 108685270.
- Riboflavin <=> FMN. ATP + Riboflavin <=> ADP + FMN (R00549, EC 2.7.1.26). Catalysed by riboflavin kinase: Rfk (108689862).
- FMN <=> FAD. ATP + FMN <=> Diphosphate + FAD (R00161, EC 2.7.7.2). Catalysed by FAD synthetase: 108689180.
- L-Cystathionine <=> L-Homocysteine. L-Cystathionine + H2O <=> L-Homocysteine + Ammonia + Pyruvate (R01286, EC 4.4.1.13). Catalysed by kynurenine---oxoglutarate transaminase / cysteine-S-conjugate beta-lyase / glutamine---phenylpyruvate transaminase: Kyat (108689003).
- Cob(II)yrinate a,c diamide <=> Adenosyl cobyrinate a,c diamide. 2 ATP + 2 Cob(II)yrinate a,c diamide + [Reduced NADPH---hemoprotein reductase] <=> 2 Triphosphate + 2 Adenosyl cobyrinate a,c diamide + [Oxidized NADPH---hemoprotein reductase] (R12184, EC 2.5.1.17). Catalysed by cob(I)alamin adenosyltransferase: 108685403.
- 5-Carboxy-2-pentenoyl-CoA <=> (3S)-3-Hydroxyadipyl-CoA. 5-Carboxy-2-pentenoyl-CoA + H2O <=> (3S)-3-Hydroxyadipyl-CoA (R06942, EC 4.2.1.17). Catalysed by enoyl-CoA hydratase: Echs1; enoyl-CoA hydratase / long-chain 3-hydroxyacyl-CoA dehydrogenase: Mtpalpha.
- D-Fructose 6-phosphate <=> D-Mannose 6-phosphate. D-Mannose 6-phosphate <=> D-Fructose 6-phosphate (R00772, EC 5.3.1.8). Catalysed by mannose-6-phosphate isomerase: Ogg1 (108694122).
- Oxaloacetate <=> L-Aspartate. L-Aspartate + 2-Oxoglutarate <=> Oxaloacetate + L-Glutamate (R00355, EC 2.6.1.1). Catalysed by aspartate aminotransferase, mitochondrial: Got2.
- Pyruvate <=> L-Alanine. L-Alanine + 2-Oxoglutarate <=> Pyruvate + L-Glutamate (R00258, EC 2.6.1.2). Catalysed by alanine transaminase: 108694734, 108694736.
